Pathway: Propanoate metabolism - Neorhizobium sp. NCHU2750
KEGG pathway nen00640
Organism: Neorhizobium sp. NCHU2750 (Prokaryotes > Bacteria > Alphaproteobacteria > Neorhizobium)
Genes are placed on KEGG's reference pathway by orthology. The organism may not use every step.
Class: Metabolism > Carbohydrate metabolism

[Propanoyl-CoA metabolism, propanoyl-CoA => succinyl-CoA (module M00741, complete in this genome)]
Step 1: Propanoyl-CoA => (S)-Methylmalonyl-CoA. ATP + Propanoyl-CoA + HCO3- <=> ADP + Orthophosphate + (S)-Methylmalonyl-CoA (R01859, EC 6.4.1.3). Catalysed by propionyl-CoA carboxylase alpha subunit: pccA (NCHU2750_38040); propionyl-CoA carboxylase beta subunit: pccB (NCHU2750_38150); acetyl-CoA/propionyl-CoA/long-chain acyl-CoA carboxylase, biotin carboxylase, biotin carboxyl carrier protein: bccA (NCHU2750_50100).
Step 2: (S)-Methylmalonyl-CoA <=> (R)-Methylmalonyl-CoA. (R)-Methylmalonyl-CoA <=> (S)-Methylmalonyl-CoA (R02765, EC 5.1.99.1). Catalysed by methylmalonyl-CoA/ethylmalonyl-CoA epimerase: NCHU2750_12890.
Step 3: (R)-Methylmalonyl-CoA <=> Succinyl-CoA (R00833, EC 5.4.99.2). Catalysed by methylmalonyl-CoA mutase: mutB (NCHU2750_38010).

[Further reactions]
  Propenoyl-CoA <=> 3-Hydroxypropionyl-CoA. 3-Hydroxypropionyl-CoA <=> Propenoyl-CoA + H2O (R03045, EC 4.2.1.17). Catalysed by enoyl-CoA hydratase: paaF (NCHU2750_41130); 3-hydroxyacyl-CoA dehydrogenase / enoyl-CoA hydratase / 3-hydroxybutyryl-CoA epimerase: fadJ (NCHU2750_01420).
  3-Oxopropanoate => Acetyl-CoA. 3-Oxopropanoate + CoA + NAD+ <=> Acetyl-CoA + CO2 + NADH + H+ (R00705, EC 1.2.1.18, 1.2.1.27). Catalysed by malonate-semialdehyde dehydrogenase (acetylating) / methylmalonate-semialdehyde dehydrogenase: mmsA (NCHU2750_03320).
  3-Oxopropanoate => Acetyl-CoA. 3-Oxopropanoate + CoA + NADP+ <=> Acetyl-CoA + CO2 + NADPH + H+ (R00706, EC 1.2.1.18). Catalysed by malonate-semialdehyde dehydrogenase (acetylating) / methylmalonate-semialdehyde dehydrogenase: mmsA.
  (Z)-But-2-ene-1,2,3-tricarboxylate <=> (2S,3R)-3-Hydroxybutane-1,2,3-tricarboxylate. (2S,3R)-3-Hydroxybutane-1,2,3-tricarboxylate <=> (Z)-But-2-ene-1,2,3-tricarboxylate + H2O (R04425, EC 4.2.1.99). Catalysed by aconitate hydratase 2 / 2-methylisocitrate dehydratase: acnB (NCHU2750_43220).
  Propanoyl-CoA <=> Propionyladenylate. Propionyladenylate + CoA <=> AMP + Propanoyl-CoA (R00926, EC 6.2.1.1, 6.2.1.17). Catalysed by acetyl-CoA synthetase: acs (NCHU2750_37080); propionyl-CoA synthetase: prpE (NCHU2750_37100).
  Propionyladenylate <=> Propanoate. ATP + Propanoate <=> Diphosphate + Propionyladenylate (R01354, EC 6.2.1.1, 6.2.1.17). Catalysed by acetyl-CoA synthetase: acs; propionyl-CoA synthetase: prpE.
  Propanoyl phosphate <=> Propanoyl-CoA. Propanoyl-CoA + Orthophosphate <=> Propanoyl phosphate + CoA (R00921, EC 2.3.1.8). Catalysed by phosphate acetyltransferase: pta (NCHU2750_31770).
  2-Oxobutanoate <=> Propanoyl-CoA. 2-Oxobutanoate + CoA <=> Propanoyl-CoA + Formate (R06987, EC 2.3.1.54). Catalysed by formate C-acetyltransferase: NCHU2750_31740.
  Enzyme N6-(dihydrolipoyl)lysine => Enzyme N6-(lipoyl)lysine. Enzyme N6-(dihydrolipoyl)lysine + NAD+ <=> Enzyme N6-(lipoyl)lysine + NADH + H+ (R07618, EC 1.8.1.4). Catalysed by dihydrolipoyl dehydrogenase: lpdA (NCHU2750_34150), lpdA (NCHU2750_19920).
  Propanoate <=> Propanoyl phosphate. ATP + Propanoate <=> ADP + Propanoyl phosphate (R01353, EC 2.7.2.15). Catalysed by propionate kinase: ackA (NCHU2750_31760).
  Propenoyl-CoA => Propanoyl-CoA. Propanoyl-CoA + NADP+ <=> Propenoyl-CoA + NADPH + H+ (R00919, EC 1.3.1.-). Catalysed by acrylyl-CoA reductase (NADPH): NCHU2750_25360.
  Acetyl-CoA => Malonyl-CoA. ATP + Acetyl-CoA + HCO3- <=> ADP + Orthophosphate + Malonyl-CoA (R00742, EC 6.4.1.2). Catalysed by acetyl-CoA carboxylase, biotin carboxylase subunit: accC (NCHU2750_43790), accC (NCHU2750_13440); acetyl-CoA carboxylase carboxyl transferase subunit alpha: accA (NCHU2750_33720); acetyl-CoA carboxylase carboxyl transferase subunit beta: accD (NCHU2750_37440); acetyl-CoA carboxylase biotin carboxyl carrier protein: accB (NCHU2750_43800), accB (NCHU2750_13450); acetyl-CoA/propionyl-CoA/long-chain acyl-CoA carboxylase, biotin carboxylase, biotin carboxyl carrier protein: bccA.
  (S)-Methylmalonate semialdehyde => Propanoyl-CoA. (S)-Methylmalonate semialdehyde + CoA + NAD+ <=> Propanoyl-CoA + CO2 + NADH + H+ (R00935, EC 1.2.1.27). Catalysed by malonate-semialdehyde dehydrogenase (acetylating) / methylmalonate-semialdehyde dehydrogenase: mmsA.
  Succinate <=> Succinyl-CoA. ATP + Succinate + CoA <=> ADP + Orthophosphate + Succinyl-CoA (R00405, EC 6.2.1.5). Catalysed by succinyl-CoA synthetase alpha subunit: sucD (NCHU2750_34200); succinyl-CoA synthetase beta subunit: sucC (NCHU2750_34210).
  2-Hydroxybutanoic acid <=> 2-Oxobutanoate. 2-Hydroxybutanoic acid + NAD+ <=> 2-Oxobutanoate + NADH + H+ (R01000, EC 1.1.1.27). Catalysed by L-lactate dehydrogenase: NCHU2750_33980.
  Glycerone phosphate => Methylglyoxal. Glycerone phosphate <=> Methylglyoxal + Orthophosphate (R01016, EC 4.2.3.3). Catalysed by methylglyoxal synthase: mgsA (NCHU2750_39350).
  Hydroxyacetone => Propane-1,2-diol. Propane-1,2-diol + NAD+ <=> Hydroxyacetone + NADH + H+ (R10717, EC 1.1.1.6). Catalysed by glycerol dehydrogenase: gldA (NCHU2750_14170).
  (S)-Lactaldehyde <=> Methylglyoxal. (S)-Lactaldehyde + NAD+ <=> Methylglyoxal + NADH + H+ (R10715, EC 1.1.1.6). Catalysed by glycerol dehydrogenase: gldA.

[Compounds on the reference map, across all species]
Acetyl-CoA; Succinate; Thiamin diphosphate; Malonyl-CoA; Succinyl-CoA; beta-Alanine; Propanoyl-CoA; 2-Oxobutanoate; Glycerone phosphate; Propanoate; (S)-Lactate; 3-Oxopropanoate; (S)-Lactaldehyde; Propanal; Acrylic acid; Methylglyoxal; Propane-1,2-diol; (S)-Methylmalonyl-CoA; Propynoate; Lactoyl-CoA; Propenoyl-CoA; 3-Hydroxypropanoate; (R)-Methylmalonyl-CoA; Methylmalonate; 2-Methylcitrate; beta-Alanyl-CoA; Propanoyl phosphate; (Z)-But-2-ene-1,2,3-tricarboxylate; (2S,3R)-3-Hydroxybutane-1,2,3-tricarboxylate; Hydroxyacetone; 3-Hydroxypropionyl-CoA; Propane-1-ol; Propionyladenylate; 2-Hydroxybutanoic acid; 3-Oxopropionyl-CoA; (S)-Methylmalonate semialdehyde; Enzyme N6-(lipoyl)lysine; Enzyme N6-(dihydrolipoyl)lysine; 2-(alpha-Hydroxypropyl)thiamine diphosphate; Enzyme N6-(S-propyldihydrolipoyl)lysine; 2-Methyl-trans-aconitate

[Modules complete in this genome]
  Propanoyl-CoA metabolism, propanoyl-CoA => succinyl-CoA (M00741)

[Related pathways]
  Glycolysis / Gluconeogenesis; Citrate cycle (TCA cycle); Glycine, serine and threonine metabolism; Cysteine and methionine metabolism; Valine, leucine and isoleucine degradation; beta-Alanine metabolism; Pyruvate metabolism; C5-Branched dibasic acid metabolism; Pantothenate and CoA biosynthesis
